Novobiocin biosynthesis - Pantoea ananatis LMG 20103
KEGG pathway pam00401
Organism: Pantoea ananatis LMG 20103 (Prokaryotes > Bacteria > Enterobacteria > Pantoea)
Genes are placed on KEGG's reference pathway by orthology. The organism may not use every step.
Class: Metabolism > Biosynthesis of other secondary metabolites

[Reactions]
  L-Tyrosine <=> 3-(4-Hydroxyphenyl)pyruvate. L-Tyrosine + 2-Oxoglutarate <=> 3-(4-Hydroxyphenyl)pyruvate + L-Glutamate (R00734, EC 2.6.1.1, 2.6.1.57, 2.6.1.9). Catalysed by aspartate aminotransferase: aspC (PANA_1370); histidinol-phosphate aminotransferase: hisC (PANA_2469); aromatic-amino-acid transaminase: tyrB (PANA_0267).
  Prephenate => 3-(4-Hydroxyphenyl)pyruvate. Prephenate + NAD+ <=> 3-(4-Hydroxyphenyl)pyruvate + CO2 + NADH + H+ (R01728, EC 1.3.1.12). Catalysed by chorismate mutase / prephenate dehydrogenase: tyrA (PANA_3016).
